Cardiolipin Biosynthesis CL(14:1(11Z)/14:1(11Z)/16:0/18:1(11Z)) (PW009391)

Organism: Saccharomyces cerevisiae S288C
Source: YMDB

Proteins
Probable 1-acyl-sn-glycerol-3-phosphate acyltransferase (SLC1, YDL052C, P33333); Glycerol-3-phosphate O-acyltransferase 1 (GPT1, YBL011W, P32784); Glycerol-3-phosphate O-acyltransferase 2 (GPT2, YKR067W, P36148); Lysophospholipid acyltransferase (ALE1, YOR175C, Q08548); CDP-diacylglycerol--glycerol-3-phosphate 3-phosphatidyltransferase (PGS1, YCL004W, P25578); Phosphatidate cytidylyltransferase (CDS1, YBR029C, P38221); Cardiolipin synthase (CRD1, YDL142C, Q07560); Lipase 5 (TGL5, YOR081C, Q12043); Lipase 4 (TGL4, YKR089C, P36165); Phosphatidylglycerophosphatase GEP4, mitochondrial (GEP4, YHR100C, P38812); Taz1p (N1NWI7); Cld1p (N1P9W4); Mitochondrial distribution and morphology protein 35 (MDM35, YKL053C-A, O60200); Mitochondrial distribution and morphology protein 10 (MDM10, YAL010C, P18409); Maintenance of mitochondrial morphology protein 1 (MMM1, YLL006W, P41800); Mitochondrial distribution and morphology protein 34 (MDM34, YGL219C, P53083); Phosphatidate cytidylyltransferase, mitochondrial (TAM41, YGR046W, P53230); Protein UPS1, mitochondrial (UPS1, YLR193C, Q05776); Lysophosphatidic acid:oleoyl-CoA acyltransferase 1 (LOA1, YPR139C, Q06508); Mitochondrial distribution and morphology protein 12 (MDM12, YOL009C, Q92328)

Metabolites
Coenzyme A; Glycerol 3-phosphate; Pyrophosphate; LPA(16:0/0:0); Cytidine triphosphate; Palmityl-CoA; Dihydroxyacetone phosphate; Cytidine monophosphate; NADPH; NADP; hexadec-2-enoyl-CoA; palmitoyl-CoA; hydron; water; phosphate; PA(16:0/16:1(9Z)); CL(14:1(11Z)/14:1(11Z)/16:0/18:1(11Z)); 1-MLCL(0:0/16:0/16:0/16:0); 2-MLCL(16:0/16:0/16:0/0:0); CDP-DG(14:1(11Z)/14:1(11Z)); CDP-DG(16:0/18:1(11Z)); PA(14:1(11Z)/14:1(11Z)); PGP(16:0/16:0); PG(16:0/16:0); Glycerone phosphate

Reactions of these enzymes among the pathway's metabolites
1. PA(14:1(11Z)/14:1(11Z)) + Hydrogen Ion + Cytidine triphosphate => Pyrophosphate + CDP-DG(14:1(11Z)/14:1(11Z)); enzyme: Phosphatidate cytidylyltransferase (CDS1), Phosphatidate cytidylyltransferase, mitochondrial (TAM41)
2. CDP-DG(14:1(11Z)/14:1(11Z)) + Glycerol 3-phosphate => PGP(16:0/16:0) + Hydrogen Ion + Cytidine monophosphate; enzyme: CDP-diacylglycerol--glycerol-3-phosphate 3-phosphatidyltransferase (PGS1)
3. PGP(16:0/16:0) + water => phosphate + PG(16:0/16:0); enzyme: Phosphatidylglycerophosphatase GEP4, mitochondrial (GEP4)
4. PG(16:0/16:0) + CDP-DG(16:0/18:1(11Z)) => Cytidine monophosphate + Hydrogen Ion + CL(14:1(11Z)/14:1(11Z)/16:0/18:1(11Z)); enzyme: Cardiolipin synthase (CRD1)
5. CL(14:1(11Z)/14:1(11Z)/16:0/18:1(11Z)) => 1-MLCL(0:0/16:0/16:0/16:0); enzyme: Cld1p (N1P9W4)
6. 2-MLCL(16:0/16:0/16:0/0:0) => CL(14:1(11Z)/14:1(11Z)/16:0/18:1(11Z)); enzyme: Taz1p (N1NWI7)